AGORA2 Streptococcus agalactiae GB00909: Alanine and aspartate metabolism
Organism: Streptococcus agalactiae GB00909
8 reactions and 8 genes.

1. Alanine Racemase, EC 5.1.1.1
   L-alanine ⇌ D-alanine  (cytosol)
   Genes: 1154946.3.1600.peg
   Rhea 20252; KEGG R00401; MetaNetX MNXR95693

2. D-alanine--D-alanine ligase (EC 6.3.2.4)
   2 D-alanine + ATP → ADP + D-Alanyl-D-alanine + H+ + phosphate  (cytosol)
   MetaNetX MNXR614

3. N-Acetyl-L-Aspartate Amidohydrolase, EC 3.5.1.15
   N-acetyl-L-aspartate(2-) + H2O → Acetate + L-aspartate  (cytosol)
   Genes: SAG0355_RS112995
   MetaNetX MNXR101806

4. argininosuccinate synthase, reversible, EC 6.3.4.5
   L-aspartate + ATP + L-citrulline ⇌ AMP + N(omega)-(L-Arginino)succinate + H+ + Diphosphate  (cytosol)
   Genes: 1154946.3.473_23.peg
   MetaNetX MNXR783

5. Argininosuccinate Lyase, EC 4.3.2.1
   N(omega)-(L-Arginino)succinate ⇌ L-arginine + Fumarate  (cytosol)
   Genes: 1154946.3.472_26.peg or 1154946.3.909_25.peg
   Rhea 24023; KEGG R01086; MetaNetX MNXR95948

6. asparagine synthetase, EC 6.3.1.1
   L-aspartate + ATP + Ammonium → AMP + L-asparagine + H+ + Diphosphate  (cytosol)
   Genes: 1154946.3.770.peg
   MetaNetX MNXR81756

7. L-Asparagine Amidohydrolase / Cyanoamino Acid Metabolism / Nitrogen Metabolism Ec:3.5.1.1 Ec:3.5.1.38
   L-asparagine + H2O → L-aspartate + Ammonium  (cytosol)
   Genes: 1154946.3.1605_15.peg
   MetaNetX MNXR81754

8. Aspartate Transaminase, EC 2.6.1.1
   2-Oxoglutarate + L-aspartate ⇌ L-glutamate + Oxaloacetate  (cytosol)
   Genes: 1154946.3.843.peg
   Rhea 21827; KEGG R00355; MetaNetX MNXR96079

Genes: 1154946.3.1600.peg, 1154946.3.472_26.peg, 1154946.3.909_25.peg, 1154946.3.473_23.peg, 1154946.3.770.peg, 1154946.3.843.peg, SAG0355_RS112995, 1154946.3.1605_15.peg